TRANSPORT, EXTRACELLULAR in Cricetulus griseus (part 1 of 8)
Subsystem of Cricetulus griseus (cnapy-org/metabolic-pathway-maps), a genome-scale metabolic model of Cricetulus griseus. It holds 1423 reactions and 216 genes.

- 5adtststeroneglc c [cytosol] + ATP [cytosol] + H2O [cytosol] => 5adtststeroneglc c [extracellular space] + ADP [cytosol] + H+ [cytosol] + Phosphate [cytosol]. Glucuronidated compound transport, encoded by Abcc1.
- 3 5htrp c [cytosol] + 2 ATP [cytosol] + 2 H2O [cytosol] => 3 5htrp c [extracellular space] + 2 ADP [cytosol] + 2 H+ [cytosol] + 2 Phosphate [cytosol]. 5-hydroxy-L-tryptophan secretion via secretory vesicle (ATP driven), encoded by Slc18a2 or Slc18a1.
- Adenine [extracellular space] <=> Adenine [cytosol]. Adenine transport via diffusion, encoded by Slc29a2 or LOC100754792.
- Adenosine [extracellular space] + Sodium [extracellular space] => Adenosine [cytosol] + Sodium [cytosol]. Adenosine transport (Na/Adn cotransport), encoded by LOC100751684 or Slc28a2.
- Adenosine [extracellular space] <=> Adenosine [cytosol]. Adenosine facilated transport in cytosol, encoded by Slc29a2 or LOC100754792.
- ADPribose [extracellular space] => ADPribose [cytosol]. ADPribose transport, encoded by Cd38.
- Ahandrostanglc c [cytosol] + ATP [cytosol] + H2O [cytosol] => ADP [cytosol] + Ahandrostanglc c [extracellular space] + H+ [cytosol] + Phosphate [cytosol]. Glucuronidated compound transport, encoded by Abcc1.
- L-Ascorbate [extracellular space] + Sodium [extracellular space] <=> L-Ascorbate [cytosol] + Sodium [cytosol]. L-ascorbate transport via proton symport, no gene assigned.
- L-Ascorbate [extracellular space] + 2 Sodium [extracellular space] <=> L-Ascorbate [cytosol] + 2 Sodium [cytosol]. L-ascorbate transport via proton symport (1:2 ascb/na ratio), encoded by Slc23a1 or Slc23a2.
- L-Ascorbate [extracellular space] <=> L-Ascorbate [cytosol]. L-ascorbate transport via facilitated diffusion, no gene assigned.
- Biotin [extracellular space] + Sodium [extracellular space] <=> Biotin [cytosol] + Sodium [cytosol]. Biotin reversible transport via sodium symport, no gene assigned.
- Biotin [extracellular space] + H+ [extracellular space] <=> Biotin [cytosol] + H+ [cytosol]. Biotin uptake, encoded by Slc16a1.
- ATP [cytosol] + Biotin [extracellular space] + H2O [cytosol] + 2 Sodium [extracellular space] => ADP [cytosol] + Biotin [cytosol] + H+ [cytosol] + 2 Sodium [cytosol] + Phosphate [cytosol]. Biotin transport via sodium symport, encoded by Slc5a6.
- Cys-Gly [extracellular space] + 2 H+ [extracellular space] => Cys-Gly [cytosol] + 2 H+ [cytosol]. CGLYt3 2, encoded by Slc15a2.
- H2O + Cholesterol ester => Rtotal c + Chsterol c + H+ in the extracellular space. Hydrolysis of cholesterol ester by cholesterol esterase (EC 3.1.1.13), encoded by Lipa.
- Rtotal c [extracellular space] <=> Rtotal c [cytosol]. RTOTAL transport, no gene assigned.
- Choline [extracellular space] <=> Choline [cytosol]. Choline uniport, encoded by LOC100755796 or Slc22a2 or LOC100762019.
- Choline [extracellular space] + Sodium [extracellular space] <=> Choline [cytosol] + Sodium [cytosol]. Choline, sodium cotransport, encoded by Slc5a7.
- Citrate [extracellular space] + 2 Sodium [extracellular space] <=> Citrate [cytosol] + 2 Sodium [cytosol]. CITt4 2, encoded by Slc13a2.
- Citrate [extracellular space] + 3 Sodium [extracellular space] <=> Citrate [cytosol] + 3 Sodium [cytosol]. Citrate transport via sodium symport (1:3), encoded by Slc13a2 or Slc13a3.
- Citrate [extracellular space] + 4 Sodium [extracellular space] <=> Citrate [cytosol] + 4 Sodium [cytosol]. CITt4 4, encoded by Slc13a5.
- Citrate [extracellular space] + H+ [extracellular space] <=> Citrate [cytosol] + H+ [cytosol]. Citrate reversible transport via symport, no gene assigned.
- CO2 [extracellular space] <=> CO2 [cytosol]. CO2 transporter via diffusion, encoded by Aqp1 (can also be spontaneous).
- Cytosine [extracellular space] <=> Cytosine [cytosol]. Cytosine transport via facilated diffusion, encoded by Slc29a2.
- Cytidine [extracellular space] + Sodium [extracellular space] => Cytidine [cytosol] + Sodium [cytosol]. Cytidine transport in via sodium symport, encoded by LOC100751684 or Slc28a2.
- Cytidine [extracellular space] <=> Cytidine [cytosol]. Cytidine facilated transport in cytosol, encoded by Slc29a2 or LOC100754792.
- H+ [extracellular space] + D-Lactate [extracellular space] <=> H+ [cytosol] + D-Lactate [cytosol]. D lactate transport via proton symport, encoded by Slc16a8 or Slc16a7 or Slc16a1 or Slc16a3.
- Debrisoquine c [extracellular space] <=> Debrisoquine c [cytosol]. DEBRISOQUINEt, encoded by Slc22a2.
- ATP [cytosol] + Estriolglc c [cytosol] + H2O [cytosol] => ADP [cytosol] + Estriolglc c [extracellular space] + H+ [cytosol] + Phosphate [cytosol]. Glucuronidated compound transport, encoded by Abcc1.
- Fe2+ [extracellular space] + H+ [extracellular space] => Fe2+ [cytosol] + H+ [cytosol]. Uptake of food iron by DMT1 transporter, encoded by Slc11a2.
- Fe3+ [cytosol] => Fe3+ [extracellular space]. Transport of ferrous iron into blood, encoded by Slc40a1.
- D-Fructose [extracellular space] <=> D-Fructose [cytosol]. D-fructose transport in via uniport, encoded by Slc2a8 or Slc2a5 or Slc2a2 or LOC100773299 or Slc2a9.
- D-Fructose [extracellular space] + Sodium [extracellular space] <=> D-Fructose [cytosol] + Sodium [cytosol]. D-fructose transport  via sodium cotransport, encoded by Slc5a9 or Slc5a10.
- D-Galactose [extracellular space] <=> D-Galactose [cytosol]. Galactose transport (uniport), encoded by Slc2a8 or Slc2a2 or Slc2a1 or LOC100770570 or Slc2a10.
- D-Galactose [extracellular space] + Sodium [extracellular space] <=> D-Galactose [cytosol] + Sodium [cytosol]. Galactose transport via sodium symport, encoded by Slc5a1.
- D-Galactose [extracellular space] + 2 H+ [extracellular space] <=> D-Galactose [cytosol] + 2 H+ [cytosol]. GALt2 2, encoded by Slc5a1.
- D-Galactose [extracellular space] + 2 Sodium [extracellular space] <=> D-Galactose [cytosol] + 2 Sodium [cytosol]. GALt4 2, encoded by Slc5a1.
- Glycerol [cytosol] <=> Glycerol [extracellular space]. Glycerol transport via channel, encoded by Aqp7 or Aqp10 or Aqp9 or Aqp3.
- Guanosine [extracellular space] + Sodium [extracellular space] => Guanosine [cytosol] + Sodium [cytosol]. Guanosine transport in via sodium symport, encoded by LOC100758335 or Slc28a2.
- Guanosine [extracellular space] <=> Guanosine [cytosol]. Guanosine facilated transport in cytosol, encoded by Slc29a2 or LOC100754792.
- Guanosine [extracellular space] + 2 Sodium [extracellular space] => Guanosine [cytosol] + 2 Sodium [cytosol]. Guanosine transport in via sodium (1:2) symport, encoded by LOC100758335.
- Guanine [extracellular space] <=> Guanine [cytosol]. Guanine transport, encoded by Slc29a2 or LOC100754792.
- H2O [extracellular space] <=> H2O [cytosol]. H2O transport via diffusion, encoded by Aqp2 or Aqp8 or Aqp7 or Aqp9 or Aqp10 or LOC100752599 or Slc5a1 or Slc5a6 or Aqp4 or Aqp11 or Aqp1 or Aqp3 or Aqp5 or Aqp6.
- Inosine [extracellular space] + Sodium [extracellular space] => Inosine [cytosol] + Sodium [cytosol]. Inosine transport in via sodium symport, encoded by LOC100758335 or Slc28a2.
- Inosine [extracellular space] <=> Inosine [cytosol]. Inosine transport (diffusion), encoded by Slc29a2 or LOC100754792.
- Inosine [extracellular space] + 2 Sodium [extracellular space] => Inosine [cytosol] + 2 Sodium [cytosol]. Inosine transport in via sodium (1:2) symport, encoded by LOC100758335.
- H+ [extracellular space] + Myo-Inositol [extracellular space] <=> H+ [cytosol] + Myo-Inositol [cytosol]. Inositol transport in via proton symport, encoded by LOC100750437.
- Myo-Inositol [extracellular space] + Sodium [extracellular space] <=> Myo-Inositol [cytosol] + Sodium [cytosol]. Inositol transport via sodium symport, encoded by Slc5a3.
- Myo-Inositol [extracellular space] + 2 Sodium [extracellular space] <=> Myo-Inositol [cytosol] + 2 Sodium [cytosol]. INSTt4 2, encoded by Slc5a11.
- ATP [cytosol] + H2O [cytosol] + Lipoate [extracellular space] + 2 Sodium [extracellular space] => ADP [cytosol] + H+ [cytosol] + Lipoate [cytosol] + 2 Sodium [cytosol] + Phosphate [cytosol]. Lipoate transport via sodium symport, encoded by Slc5a6.
- Maltose [extracellular space] <=> Maltose [cytosol]. Maltose transport (uniport), encoded by LOC100770570.
- D-Mannose [extracellular space] + Sodium [extracellular space] <=> D-Mannose [cytosol] + Sodium [cytosol]. D-mannose transport via sodium cotransport, encoded by Slc5a9 or Slc5a10.
- D-Mannose [extracellular space] <=> D-Mannose [cytosol]. Mannose transport (uniport), encoded by Slc2a2 or Slc2a1 or LOC100770570.
- Sodium [extracellular space] <=> Sodium [cytosol]. Sodium transport (uniport), encoded by Slc5a1 or Slc5a5.
- H+ [extracellular space] + Sodium [cytosol] <=> H+ [cytosol] + Sodium [extracellular space]. Sodium proton antiporter  HNA is 11, encoded by Slc9a8 or Slc9a6 or Slc9a4 or Slc9a2 or Slc9a3 or Slc9a1 or Slc9a5 or Slc9a7 or Slc9a9.
- Sodium [cytosol] + Ammonium [extracellular space] <=> Sodium [extracellular space] + Ammonium [cytosol]. Sodium/ammonium proton antiporter, encoded by Slc9a1 or Slc9a3 or Slc9a2 or Slc9a4.
- ATP [cytosol] + H2O [cytosol] + Phosphatidylethanolamine [extracellular space] => ADP [cytosol] + H+ [cytosol] + Phosphatidylethanolamine [cytosol] + Phosphate [cytosol]. Phosphatidylethanolamine flippase, encoded by (Atp8b1 and Cdc50b) or (Atp8b1 and Cdc50a) or (Atp8a2 and Cdc50a) or (Atp8a1 and Cdc50a) or (Atp8a1 and Cdc50b).
- Phosphatidylethanolamine [extracellular space] <=> Phosphatidylethanolamine [cytosol]. Phosphatidylethanolamine transport, no gene assigned.
- Protoheme [extracellular space] <=> Protoheme [cytosol]. Heme transport, encoded by Slc46a1 or Flvcr1.
- 3 Sodium [extracellular space] + Phosphate [extracellular space] <=> 3 Sodium [cytosol] + Phosphate [cytosol]. Phosphate transport in/out via three Na+ symporter, encoded by Slc17a1 or Slc17a3 or Slc17a4 or Slc17a2 or Slc34a2 or Slc34a1.
- 1.5 Sodium [extracellular space] + Phosphate [extracellular space] <=> 1.5 Sodium [cytosol] + Phosphate [cytosol]. Phosphate transport in/out via Na+ symporter, encoded by Slc20a2 or Slc20a1.
- 2 Sodium [extracellular space] + Phosphate [extracellular space] <=> 2 Sodium [cytosol] + Phosphate [cytosol]. Phosphate transport in/out via two Na+ symporter, encoded by Slc20a2 or Slc34a3 or Slc20a1.
- Prostgf2 c [extracellular space] <=> Prostgf2 c [cytosol]. Prostaglandin uniport, encoded by Slc22a2 or Slc22a1.
- Glutathionyl-leuc4 [cytosol] + Bicarbonate [cytosol] + Prostgf2 c [extracellular space] <=> Glutathionyl-leuc4 [extracellular space] + Bicarbonate [extracellular space] + Prostgf2 c [cytosol]. Resistance-Nodulation-Cell Division (RND) TCDB:2.A.60.1.5, no gene assigned.
- Glutathionyl-leuc4 [cytosol] + Bicarbonate [cytosol] + Wharachd r [extracellular space] <=> Glutathionyl-leuc4 [extracellular space] + Bicarbonate [extracellular space] + Wharachd r [cytosol]. Resistance-Nodulation-Cell Division (RND) TCDB:2.A.60.1.5, no gene assigned.
- Glutathionyl-leuc4 [cytosol] + Cholate c [extracellular space] + Bicarbonate [cytosol] <=> Glutathionyl-leuc4 [extracellular space] + Cholate c [cytosol] + Bicarbonate [extracellular space]. Resistance-Nodulation-Cell Division (RND) TCDB:2.A.60.1.14, no gene assigned.
- Glutathionyl-leuc4 [cytosol] + Gchola c [extracellular space] + Bicarbonate [cytosol] <=> Glutathionyl-leuc4 [extracellular space] + Gchola c [cytosol] + Bicarbonate [extracellular space]. Resistance-Nodulation-Cell Division (RND) TCDB:2.A.60.1.14, no gene assigned.
- Chenodeoxycholate [extracellular space] + Glutathionyl-leuc4 [cytosol] + Bicarbonate [cytosol] <=> Chenodeoxycholate [cytosol] + Glutathionyl-leuc4 [extracellular space] + Bicarbonate [extracellular space]. Resistance-Nodulation-Cell Division (RND) TCDB:2.A.60.1.14, no gene assigned.
- Chenodeoxycholate [cytosol] + ATP [cytosol] + H2O [cytosol] => Chenodeoxycholate [extracellular space] + ADP [cytosol] + H+ [cytosol] + Phosphate [cytosol]. ATP-binding Cassette (ABC) TCDB:3.A.1.208.2, no gene assigned.
- Chenodeoxycholate [extracellular space] + 2 Sodium [extracellular space] => Chenodeoxycholate [cytosol] + 2 Sodium [cytosol]. Glycoside-Pentoside-Hexuronide (GPH):Cation Symporter TCDB:2.A.28.1.1, no gene assigned.
- Chenodeoxycholate [extracellular space] + S-glutathionyl-2-4-dinitrobenzene [cytosol] + Bicarbonate [cytosol] <=> Chenodeoxycholate [cytosol] + S-glutathionyl-2-4-dinitrobenzene [extracellular space] + Bicarbonate [extracellular space]. Resistance-Nodulation-Cell Division (RND) TCDB:2.A.60.1.14, no gene assigned.
- Chenodeoxycholate [extracellular space] + S-glutathionyl-ethacrynic-acid [cytosol] + Bicarbonate [cytosol] <=> Chenodeoxycholate [cytosol] + S-glutathionyl-ethacrynic-acid [extracellular space] + Bicarbonate [extracellular space]. Resistance-Nodulation-Cell Division (RND) TCDB:2.A.60.1.14, no gene assigned.
- S-glutathionyl-ethacrynic-acid [cytosol] + Bicarbonate [cytosol] + Wharachd r [extracellular space] <=> S-glutathionyl-ethacrynic-acid [extracellular space] + Bicarbonate [extracellular space] + Wharachd r [cytosol]. Resistance-Nodulation-Cell Division (RND) TCDB:2.A.60.1.5, no gene assigned.
- S-glutathionyl-ethacrynic-acid [cytosol] + Cholate c [extracellular space] + Bicarbonate [cytosol] <=> S-glutathionyl-ethacrynic-acid [extracellular space] + Cholate c [cytosol] + Bicarbonate [extracellular space]. Resistance-Nodulation-Cell Division (RND) TCDB:2.A.60.1.14, no gene assigned.
- S-glutathionyl-ethacrynic-acid [cytosol] + Gchola c [extracellular space] + Bicarbonate [cytosol] <=> S-glutathionyl-ethacrynic-acid [extracellular space] + Gchola c [cytosol] + Bicarbonate [extracellular space]. Resistance-Nodulation-Cell Division (RND) TCDB:2.A.60.1.14, no gene assigned.
- S-glutathionyl-ethacrynic-acid [cytosol] + Bicarbonate [cytosol] + Taurocholic acid [extracellular space] <=> S-glutathionyl-ethacrynic-acid [extracellular space] + Bicarbonate [extracellular space] + Taurocholic acid [cytosol]. Resistance-Nodulation-Cell Division (RND) TCDB:2.A.60.1.14, no gene assigned.
- S-glutathionyl-ethacrynic-acid [cytosol] + Bicarbonate [cytosol] + Tdchola c [extracellular space] <=> S-glutathionyl-ethacrynic-acid [extracellular space] + Bicarbonate [extracellular space] + Tdchola c [cytosol]. Resistance-Nodulation-Cell Division (RND) TCDB:2.A.60.1.14, no gene assigned.
- Lithocholate [extracellular space] + S-glutathionyl-ethacrynic-acid [cytosol] + Bicarbonate [cytosol] <=> Lithocholate [cytosol] + S-glutathionyl-ethacrynic-acid [extracellular space] + Bicarbonate [extracellular space]. Resistance-Nodulation-Cell Division (RND) TCDB:2.A.60.1.14, no gene assigned.
- Lithocholate [extracellular space] + Reduced glutathione [cytosol] + Bicarbonate [cytosol] <=> Lithocholate [cytosol] + Reduced glutathione [extracellular space] + Bicarbonate [extracellular space]. Resistance-Nodulation-Cell Division (RND) TCDB:2.A.60.1.14, no gene assigned.
- Lithocholate [extracellular space] + Glutathionyl-leuc4 [cytosol] + Bicarbonate [cytosol] <=> Lithocholate [cytosol] + Glutathionyl-leuc4 [extracellular space] + Bicarbonate [extracellular space]. Resistance-Nodulation-Cell Division (RND) TCDB:2.A.60.1.14, no gene assigned.
- Lithocholate [extracellular space] + S-glutathionyl-2-4-dinitrobenzene [cytosol] + Bicarbonate [cytosol] <=> Lithocholate [cytosol] + S-glutathionyl-2-4-dinitrobenzene [extracellular space] + Bicarbonate [extracellular space]. Resistance-Nodulation-Cell Division (RND) TCDB:2.A.60.1.14, no gene assigned.
- S-glutathionyl-2-4-dinitrobenzene [cytosol] + Bicarbonate [cytosol] + Wharachd r [extracellular space] <=> S-glutathionyl-2-4-dinitrobenzene [extracellular space] + Bicarbonate [extracellular space] + Wharachd r [cytosol]. Resistance-Nodulation-Cell Division (RND) TCDB:2.A.60.1.5, no gene assigned.
- S-glutathionyl-2-4-dinitrobenzene [cytosol] + Cholate c [extracellular space] + Bicarbonate [cytosol] <=> S-glutathionyl-2-4-dinitrobenzene [extracellular space] + Cholate c [cytosol] + Bicarbonate [extracellular space]. Resistance-Nodulation-Cell Division (RND) TCDB:2.A.60.1.14, no gene assigned.
- S-glutathionyl-2-4-dinitrobenzene [cytosol] + Gchola c [extracellular space] + Bicarbonate [cytosol] <=> S-glutathionyl-2-4-dinitrobenzene [extracellular space] + Gchola c [cytosol] + Bicarbonate [extracellular space]. Resistance-Nodulation-Cell Division (RND) TCDB:2.A.60.1.14, no gene assigned.
- S-glutathionyl-2-4-dinitrobenzene [cytosol] + Bicarbonate [cytosol] + Taurocholic acid [extracellular space] <=> S-glutathionyl-2-4-dinitrobenzene [extracellular space] + Bicarbonate [extracellular space] + Taurocholic acid [cytosol]. Resistance-Nodulation-Cell Division (RND) TCDB:2.A.60.1.14, no gene assigned.
- S-glutathionyl-2-4-dinitrobenzene [cytosol] + Bicarbonate [cytosol] + Tdchola c [extracellular space] <=> S-glutathionyl-2-4-dinitrobenzene [extracellular space] + Bicarbonate [extracellular space] + Tdchola c [cytosol]. Resistance-Nodulation-Cell Division (RND) TCDB:2.A.60.1.14, no gene assigned.
- Taurolithocholate [extracellular space] + S-glutathionyl-2-4-dinitrobenzene [cytosol] + Bicarbonate [cytosol] <=> Taurolithocholate [cytosol] + S-glutathionyl-2-4-dinitrobenzene [extracellular space] + Bicarbonate [extracellular space]. Resistance-Nodulation-Cell Division (RND) TCDB:2.A.60.1.14, no gene assigned.
- Taurolithocholate [extracellular space] + Reduced glutathione [cytosol] + Bicarbonate [cytosol] <=> Taurolithocholate [cytosol] + Reduced glutathione [extracellular space] + Bicarbonate [extracellular space]. Resistance-Nodulation-Cell Division (RND) TCDB:2.A.60.1.14, no gene assigned.
- Taurolithocholate [extracellular space] + Glutathionyl-leuc4 [cytosol] + Bicarbonate [cytosol] <=> Taurolithocholate [cytosol] + Glutathionyl-leuc4 [extracellular space] + Bicarbonate [extracellular space]. Resistance-Nodulation-Cell Division (RND) TCDB:2.A.60.1.14, no gene assigned.
- Taurolithocholate [extracellular space] + S-glutathionyl-ethacrynic-acid [cytosol] + Bicarbonate [cytosol] <=> Taurolithocholate [cytosol] + S-glutathionyl-ethacrynic-acid [extracellular space] + Bicarbonate [extracellular space]. Resistance-Nodulation-Cell Division (RND) TCDB:2.A.60.1.14, no gene assigned.
- Glycolithocholate [extracellular space] + S-glutathionyl-ethacrynic-acid [cytosol] + Bicarbonate [cytosol] <=> Glycolithocholate [cytosol] + S-glutathionyl-ethacrynic-acid [extracellular space] + Bicarbonate [extracellular space]. Resistance-Nodulation-Cell Division (RND) TCDB:2.A.60.1.14, no gene assigned.
- Glycolithocholate [extracellular space] + Reduced glutathione [cytosol] + Bicarbonate [cytosol] <=> Glycolithocholate [cytosol] + Reduced glutathione [extracellular space] + Bicarbonate [extracellular space]. Resistance-Nodulation-Cell Division (RND) TCDB:2.A.60.1.14, no gene assigned.
- Glycolithocholate [extracellular space] + Glutathionyl-leuc4 [cytosol] + Bicarbonate [cytosol] <=> Glycolithocholate [cytosol] + Glutathionyl-leuc4 [extracellular space] + Bicarbonate [extracellular space]. Resistance-Nodulation-Cell Division (RND) TCDB:2.A.60.1.14, no gene assigned.
- Glycolithocholate [extracellular space] + S-glutathionyl-2-4-dinitrobenzene [cytosol] + Bicarbonate [cytosol] <=> Glycolithocholate [cytosol] + S-glutathionyl-2-4-dinitrobenzene [extracellular space] + Bicarbonate [extracellular space]. Resistance-Nodulation-Cell Division (RND) TCDB:2.A.60.1.14, no gene assigned.
- Ursodeoxycholate [extracellular space] + S-glutathionyl-2-4-dinitrobenzene [cytosol] + Bicarbonate [cytosol] <=> Ursodeoxycholate [cytosol] + S-glutathionyl-2-4-dinitrobenzene [extracellular space] + Bicarbonate [extracellular space]. Resistance-Nodulation-Cell Division (RND) TCDB:2.A.60.1.14, no gene assigned.
- Ursodeoxycholate [extracellular space] + Reduced glutathione [cytosol] + Bicarbonate [cytosol] <=> Ursodeoxycholate [cytosol] + Reduced glutathione [extracellular space] + Bicarbonate [extracellular space]. Resistance-Nodulation-Cell Division (RND) TCDB:2.A.60.1.14, no gene assigned.
- Ursodeoxycholate [extracellular space] + Glutathionyl-leuc4 [cytosol] + Bicarbonate [cytosol] <=> Ursodeoxycholate [cytosol] + Glutathionyl-leuc4 [extracellular space] + Bicarbonate [extracellular space]. Resistance-Nodulation-Cell Division (RND) TCDB:2.A.60.1.14, no gene assigned.
- Ursodeoxycholate [extracellular space] + S-glutathionyl-ethacrynic-acid [cytosol] + Bicarbonate [cytosol] <=> Ursodeoxycholate [cytosol] + S-glutathionyl-ethacrynic-acid [extracellular space] + Bicarbonate [extracellular space]. Resistance-Nodulation-Cell Division (RND) TCDB:2.A.60.1.14, no gene assigned.
- Tauroursodeoxycholate [extracellular space] + S-glutathionyl-ethacrynic-acid [cytosol] + Bicarbonate [cytosol] <=> Tauroursodeoxycholate [cytosol] + S-glutathionyl-ethacrynic-acid [extracellular space] + Bicarbonate [extracellular space]. Resistance-Nodulation-Cell Division (RND) TCDB:2.A.60.1.14, no gene assigned.
- Tauroursodeoxycholate [extracellular space] + Reduced glutathione [cytosol] + Bicarbonate [cytosol] <=> Tauroursodeoxycholate [cytosol] + Reduced glutathione [extracellular space] + Bicarbonate [extracellular space]. Resistance-Nodulation-Cell Division (RND) TCDB:2.A.60.1.14, no gene assigned.
- Tauroursodeoxycholate [extracellular space] + Glutathionyl-leuc4 [cytosol] + Bicarbonate [cytosol] <=> Tauroursodeoxycholate [cytosol] + Glutathionyl-leuc4 [extracellular space] + Bicarbonate [extracellular space]. Resistance-Nodulation-Cell Division (RND) TCDB:2.A.60.1.14, no gene assigned.
- Tauroursodeoxycholate [extracellular space] + S-glutathionyl-2-4-dinitrobenzene [cytosol] + Bicarbonate [cytosol] <=> Tauroursodeoxycholate [cytosol] + S-glutathionyl-2-4-dinitrobenzene [extracellular space] + Bicarbonate [extracellular space]. Resistance-Nodulation-Cell Division (RND) TCDB:2.A.60.1.14, no gene assigned.
- Glycoursodeoxycholate [extracellular space] + S-glutathionyl-2-4-dinitrobenzene [cytosol] + Bicarbonate [cytosol] <=> Glycoursodeoxycholate [cytosol] + S-glutathionyl-2-4-dinitrobenzene [extracellular space] + Bicarbonate [extracellular space]. Resistance-Nodulation-Cell Division (RND) TCDB:2.A.60.1.14, no gene assigned.
- Glycoursodeoxycholate [extracellular space] + Reduced glutathione [cytosol] + Bicarbonate [cytosol] <=> Glycoursodeoxycholate [cytosol] + Reduced glutathione [extracellular space] + Bicarbonate [extracellular space]. Resistance-Nodulation-Cell Division (RND) TCDB:2.A.60.1.14, no gene assigned.
- Glycoursodeoxycholate [extracellular space] + Glutathionyl-leuc4 [cytosol] + Bicarbonate [cytosol] <=> Glycoursodeoxycholate [cytosol] + Glutathionyl-leuc4 [extracellular space] + Bicarbonate [extracellular space]. Resistance-Nodulation-Cell Division (RND) TCDB:2.A.60.1.14, no gene assigned.
- Glycoursodeoxycholate [extracellular space] + S-glutathionyl-ethacrynic-acid [cytosol] + Bicarbonate [cytosol] <=> Glycoursodeoxycholate [cytosol] + S-glutathionyl-ethacrynic-acid [extracellular space] + Bicarbonate [extracellular space]. Resistance-Nodulation-Cell Division (RND) TCDB:2.A.60.1.14, no gene assigned.
- Sulfoglycolithocholate(2-) [extracellular space] + S-glutathionyl-ethacrynic-acid [cytosol] + Bicarbonate [cytosol] <=> Sulfoglycolithocholate(2-) [cytosol] + S-glutathionyl-ethacrynic-acid [extracellular space] + Bicarbonate [extracellular space]. Resistance-Nodulation-Cell Division (RND) TCDB:2.A.60.1.14, no gene assigned.
- Sulfoglycolithocholate(2-) [extracellular space] + Reduced glutathione [cytosol] + Bicarbonate [cytosol] <=> Sulfoglycolithocholate(2-) [cytosol] + Reduced glutathione [extracellular space] + Bicarbonate [extracellular space]. Resistance-Nodulation-Cell Division (RND) TCDB:2.A.60.1.14, no gene assigned.
- Sulfoglycolithocholate(2-) [extracellular space] + Glutathionyl-leuc4 [cytosol] + Bicarbonate [cytosol] <=> Sulfoglycolithocholate(2-) [cytosol] + Glutathionyl-leuc4 [extracellular space] + Bicarbonate [extracellular space]. Resistance-Nodulation-Cell Division (RND) TCDB:2.A.60.1.14, no gene assigned.
- Sulfoglycolithocholate(2-) [extracellular space] + S-glutathionyl-2-4-dinitrobenzene [cytosol] + Bicarbonate [cytosol] <=> Sulfoglycolithocholate(2-) [cytosol] + S-glutathionyl-2-4-dinitrobenzene [extracellular space] + Bicarbonate [extracellular space]. Resistance-Nodulation-Cell Division (RND) TCDB:2.A.60.1.14, no gene assigned.
- 2-[(4R)-4-[(1S,2S,5R,7R,10R,11S,14R,15R)-2,15-dimethyl-5-(sulfonatooxy)tetracyclo[8.7.0.0^{2,7}.0^{11,15}]heptadecan-14-yl]pentanamido]ethane-1-sulfonate [extracellular space] + S-glutathionyl-2-4-dinitrobenzene [cytosol] + Bicarbonate [cytosol] <=> 2-[(4R)-4-[(1S,2S,5R,7R,10R,11S,14R,15R)-2,15-dimethyl-5-(sulfonatooxy)tetracyclo[8.7.0.0^{2,7}.0^{11,15}]heptadecan-14-yl]pentanamido]ethane-1-sulfonate [cytosol] + S-glutathionyl-2-4-dinitrobenzene [extracellular space] + Bicarbonate [extracellular space]. Resistance-Nodulation-Cell Division (RND) TCDB:2.A.60.1.14, no gene assigned.
- 2-[(4R)-4-[(1S,2S,5R,7R,10R,11S,14R,15R)-2,15-dimethyl-5-(sulfonatooxy)tetracyclo[8.7.0.0^{2,7}.0^{11,15}]heptadecan-14-yl]pentanamido]ethane-1-sulfonate [extracellular space] + Reduced glutathione [cytosol] + Bicarbonate [cytosol] <=> 2-[(4R)-4-[(1S,2S,5R,7R,10R,11S,14R,15R)-2,15-dimethyl-5-(sulfonatooxy)tetracyclo[8.7.0.0^{2,7}.0^{11,15}]heptadecan-14-yl]pentanamido]ethane-1-sulfonate [cytosol] + Reduced glutathione [extracellular space] + Bicarbonate [extracellular space]. Resistance-Nodulation-Cell Division (RND) TCDB:2.A.60.1.14, no gene assigned.
- 2-[(4R)-4-[(1S,2S,5R,7R,10R,11S,14R,15R)-2,15-dimethyl-5-(sulfonatooxy)tetracyclo[8.7.0.0^{2,7}.0^{11,15}]heptadecan-14-yl]pentanamido]ethane-1-sulfonate [extracellular space] + Glutathionyl-leuc4 [cytosol] + Bicarbonate [cytosol] <=> 2-[(4R)-4-[(1S,2S,5R,7R,10R,11S,14R,15R)-2,15-dimethyl-5-(sulfonatooxy)tetracyclo[8.7.0.0^{2,7}.0^{11,15}]heptadecan-14-yl]pentanamido]ethane-1-sulfonate [cytosol] + Glutathionyl-leuc4 [extracellular space] + Bicarbonate [extracellular space]. Resistance-Nodulation-Cell Division (RND) TCDB:2.A.60.1.14, no gene assigned.
- 2-[(4R)-4-[(1S,2S,5R,7R,10R,11S,14R,15R)-2,15-dimethyl-5-(sulfonatooxy)tetracyclo[8.7.0.0^{2,7}.0^{11,15}]heptadecan-14-yl]pentanamido]ethane-1-sulfonate [extracellular space] + S-glutathionyl-ethacrynic-acid [cytosol] + Bicarbonate [cytosol] <=> 2-[(4R)-4-[(1S,2S,5R,7R,10R,11S,14R,15R)-2,15-dimethyl-5-(sulfonatooxy)tetracyclo[8.7.0.0^{2,7}.0^{11,15}]heptadecan-14-yl]pentanamido]ethane-1-sulfonate [cytosol] + S-glutathionyl-ethacrynic-acid [extracellular space] + Bicarbonate [extracellular space]. Resistance-Nodulation-Cell Division (RND) TCDB:2.A.60.1.14, no gene assigned.
- S-glutathionyl-ethacrynic-acid [cytosol] + Sulfochenodeoxycholate [extracellular space] + Bicarbonate [cytosol] <=> S-glutathionyl-ethacrynic-acid [extracellular space] + Sulfochenodeoxycholate [cytosol] + Bicarbonate [extracellular space]. Resistance-Nodulation-Cell Division (RND) TCDB:2.A.60.1.14, no gene assigned.
- S-glutathionyl-ethacrynic-acid [cytosol] + Bilirubin [extracellular space] + Bicarbonate [cytosol] <=> S-glutathionyl-ethacrynic-acid [extracellular space] + Bilirubin [cytosol] + Bicarbonate [extracellular space]. Resistance-Nodulation-Cell Division (RND) TCDB:2.A.60.1.14, no gene assigned.
- S-glutathionyl-ethacrynic-acid [cytosol] + Bicarbonate [cytosol] + Thyox L c [extracellular space] <=> S-glutathionyl-ethacrynic-acid [extracellular space] + Bicarbonate [extracellular space] + Thyox L c [cytosol]. Resistance-Nodulation-Cell Division (RND) TCDB:2.A.60.1.14, no gene assigned.
- S-glutathionyl-ethacrynic-acid [cytosol] + Bicarbonate [cytosol] + Triodthy c [extracellular space] <=> S-glutathionyl-ethacrynic-acid [extracellular space] + Bicarbonate [extracellular space] + Triodthy c [cytosol]. Resistance-Nodulation-Cell Division (RND) TCDB:2.A.60.1.14, no gene assigned.
- Reverse-triiodthyronine [extracellular space] + S-glutathionyl-ethacrynic-acid [cytosol] + Bicarbonate [cytosol] <=> Reverse-triiodthyronine [cytosol] + S-glutathionyl-ethacrynic-acid [extracellular space] + Bicarbonate [extracellular space]. Resistance-Nodulation-Cell Division (RND) TCDB:2.A.60.1.14, no gene assigned.
- Reverse-triiodthyronine [extracellular space] + Reduced glutathione [cytosol] + Bicarbonate [cytosol] <=> Reverse-triiodthyronine [cytosol] + Reduced glutathione [extracellular space] + Bicarbonate [extracellular space]. Resistance-Nodulation-Cell Division (RND) TCDB:2.A.60.1.14, no gene assigned.
- Reverse-triiodthyronine [extracellular space] + Glutathionyl-leuc4 [cytosol] + Bicarbonate [cytosol] <=> Reverse-triiodthyronine [cytosol] + Glutathionyl-leuc4 [extracellular space] + Bicarbonate [extracellular space]. Resistance-Nodulation-Cell Division (RND) TCDB:2.A.60.1.14, no gene assigned.
- Reverse-triiodthyronine [extracellular space] + S-glutathionyl-2-4-dinitrobenzene [cytosol] + Bicarbonate [cytosol] <=> Reverse-triiodthyronine [cytosol] + S-glutathionyl-2-4-dinitrobenzene [extracellular space] + Bicarbonate [extracellular space]. Resistance-Nodulation-Cell Division (RND) TCDB:2.A.60.1.14, no gene assigned.
- Reverse-triiodthyronine [extracellular space] <=> Reverse-triiodthyronine [cytosol]. Organic anion transporter 5 Utilized transport, no gene assigned.
- S-glutathionyl-2-4-dinitrobenzene [cytosol] + Sulfochenodeoxycholate [extracellular space] + Bicarbonate [cytosol] <=> S-glutathionyl-2-4-dinitrobenzene [extracellular space] + Sulfochenodeoxycholate [cytosol] + Bicarbonate [extracellular space]. Resistance-Nodulation-Cell Division (RND) TCDB:2.A.60.1.14, no gene assigned.
- S-glutathionyl-2-4-dinitrobenzene [cytosol] + Bilirubin [extracellular space] + Bicarbonate [cytosol] <=> S-glutathionyl-2-4-dinitrobenzene [extracellular space] + Bilirubin [cytosol] + Bicarbonate [extracellular space]. Resistance-Nodulation-Cell Division (RND) TCDB:2.A.60.1.14, no gene assigned.
- S-glutathionyl-2-4-dinitrobenzene [cytosol] + Bicarbonate [cytosol] + Thyox L c [extracellular space] <=> S-glutathionyl-2-4-dinitrobenzene [extracellular space] + Bicarbonate [extracellular space] + Thyox L c [cytosol]. Resistance-Nodulation-Cell Division (RND) TCDB:2.A.60.1.14, no gene assigned.
- S-glutathionyl-2-4-dinitrobenzene [cytosol] + Bicarbonate [cytosol] + Triodthy c [extracellular space] <=> S-glutathionyl-2-4-dinitrobenzene [extracellular space] + Bicarbonate [extracellular space] + Triodthy c [cytosol]. Resistance-Nodulation-Cell Division (RND) TCDB:2.A.60.1.14, no gene assigned.
- S-glutathionyl-2-4-dinitrobenzene [cytosol] + Bicarbonate [cytosol] + Prostge2 c [extracellular space] <=> S-glutathionyl-2-4-dinitrobenzene [extracellular space] + Bicarbonate [extracellular space] + Prostge2 c [cytosol]. Resistance-Nodulation-Cell Division (RND) TCDB:2.A.60.1.14, no gene assigned.
- S-glutathionyl-2-4-dinitrobenzene [cytosol] + Arachd c [extracellular space] + Bicarbonate [cytosol] <=> S-glutathionyl-2-4-dinitrobenzene [extracellular space] + Arachd c [cytosol] + Bicarbonate [extracellular space]. Resistance-Nodulation-Cell Division (RND) TCDB:2.A.60.1.5, no gene assigned.
- S-glutathionyl-2-4-dinitrobenzene [cytosol] + Bicarbonate [cytosol] + LeuktrC4 c [extracellular space] <=> S-glutathionyl-2-4-dinitrobenzene [extracellular space] + Bicarbonate [extracellular space] + LeuktrC4 c [cytosol]. Resistance-Nodulation-Cell Division (RND) TCDB:2.A.60.1.5, no gene assigned.
- S-glutathionyl-2-4-dinitrobenzene [cytosol] + Estrones c [extracellular space] + Bicarbonate [cytosol] <=> S-glutathionyl-2-4-dinitrobenzene [extracellular space] + Estrones c [cytosol] + Bicarbonate [extracellular space]. Resistance-Nodulation-Cell Division (RND) TCDB:2.A.60.1.5, no gene assigned.
- S-glutathionyl-2-4-dinitrobenzene [cytosol] + Dheas c [extracellular space] + Bicarbonate [cytosol] <=> S-glutathionyl-2-4-dinitrobenzene [extracellular space] + Dheas c [cytosol] + Bicarbonate [extracellular space]. Resistance-Nodulation-Cell Division (RND) TCDB:2.A.60.1.5, no gene assigned.
- S-glutathionyl-2-4-dinitrobenzene [cytosol] + Bildglcur c [extracellular space] + Bicarbonate [cytosol] <=> S-glutathionyl-2-4-dinitrobenzene [extracellular space] + Bildglcur c [cytosol] + Bicarbonate [extracellular space]. Resistance-Nodulation-Cell Division (RND) TCDB:2.A.60.1.5, no gene assigned.
- S-glutathionyl-2-4-dinitrobenzene [cytosol] + Bicarbonate [cytosol] + LeuktrD4 c [extracellular space] <=> S-glutathionyl-2-4-dinitrobenzene [extracellular space] + Bicarbonate [extracellular space] + LeuktrD4 c [cytosol]. Resistance-Nodulation-Cell Division (RND) TCDB:2.A.60.1.5, no gene assigned.
- Thromboxane-b2 [extracellular space] + S-glutathionyl-2-4-dinitrobenzene [cytosol] + Bicarbonate [cytosol] <=> Thromboxane-b2 [cytosol] + S-glutathionyl-2-4-dinitrobenzene [extracellular space] + Bicarbonate [extracellular space]. Resistance-Nodulation-Cell Division (RND) TCDB:2.A.60.1.5, no gene assigned.
- Thromboxane-b2 [extracellular space] + Reduced glutathione [cytosol] + Bicarbonate [cytosol] <=> Thromboxane-b2 [cytosol] + Reduced glutathione [extracellular space] + Bicarbonate [extracellular space]. Resistance-Nodulation-Cell Division (RND) TCDB:2.A.60.1.5, no gene assigned.
- Thromboxane-b2 [extracellular space] + Glutathionyl-leuc4 [cytosol] + Bicarbonate [cytosol] <=> Thromboxane-b2 [cytosol] + Glutathionyl-leuc4 [extracellular space] + Bicarbonate [extracellular space]. Resistance-Nodulation-Cell Division (RND) TCDB:2.A.60.1.5, no gene assigned.
- Thromboxane-b2 [extracellular space] + S-glutathionyl-ethacrynic-acid [cytosol] + Bicarbonate [cytosol] <=> Thromboxane-b2 [cytosol] + S-glutathionyl-ethacrynic-acid [extracellular space] + Bicarbonate [extracellular space]. Resistance-Nodulation-Cell Division (RND) TCDB:2.A.60.1.5, no gene assigned.
- Thromboxane-b2 [extracellular space] <=> Thromboxane-b2 [cytosol]. Organic anion transporter 5 Utilized transport, no gene assigned.
- S-glutathionyl-ethacrynic-acid [cytosol] + Bicarbonate [cytosol] + Prostge2 c [extracellular space] <=> S-glutathionyl-ethacrynic-acid [extracellular space] + Bicarbonate [extracellular space] + Prostge2 c [cytosol]. Resistance-Nodulation-Cell Division (RND) TCDB:2.A.60.1.14, no gene assigned.
- S-glutathionyl-ethacrynic-acid [cytosol] + Arachd c [extracellular space] + Bicarbonate [cytosol] <=> S-glutathionyl-ethacrynic-acid [extracellular space] + Arachd c [cytosol] + Bicarbonate [extracellular space]. Resistance-Nodulation-Cell Division (RND) TCDB:2.A.60.1.5, no gene assigned.
- S-glutathionyl-ethacrynic-acid [cytosol] + Bicarbonate [cytosol] + LeuktrC4 c [extracellular space] <=> S-glutathionyl-ethacrynic-acid [extracellular space] + Bicarbonate [extracellular space] + LeuktrC4 c [cytosol]. Resistance-Nodulation-Cell Division (RND) TCDB:2.A.60.1.5, no gene assigned.
- S-glutathionyl-ethacrynic-acid [cytosol] + Estrones c [extracellular space] + Bicarbonate [cytosol] <=> S-glutathionyl-ethacrynic-acid [extracellular space] + Estrones c [cytosol] + Bicarbonate [extracellular space]. Resistance-Nodulation-Cell Division (RND) TCDB:2.A.60.1.5, no gene assigned.
- S-glutathionyl-ethacrynic-acid [cytosol] + Dheas c [extracellular space] + Bicarbonate [cytosol] <=> S-glutathionyl-ethacrynic-acid [extracellular space] + Dheas c [cytosol] + Bicarbonate [extracellular space]. Resistance-Nodulation-Cell Division (RND) TCDB:2.A.60.1.5, no gene assigned.
- S-glutathionyl-ethacrynic-acid [cytosol] + Bildglcur c [extracellular space] + Bicarbonate [cytosol] <=> S-glutathionyl-ethacrynic-acid [extracellular space] + Bildglcur c [cytosol] + Bicarbonate [extracellular space]. Resistance-Nodulation-Cell Division (RND) TCDB:2.A.60.1.5, no gene assigned.
- S-glutathionyl-ethacrynic-acid [cytosol] + Bicarbonate [cytosol] + LeuktrD4 c [extracellular space] <=> S-glutathionyl-ethacrynic-acid [extracellular space] + Bicarbonate [extracellular space] + LeuktrD4 c [cytosol]. Resistance-Nodulation-Cell Division (RND) TCDB:2.A.60.1.5, no gene assigned.
- S-glutathionyl-ethacrynic-acid [cytosol] + Bicarbonate [cytosol] + LeuktrA4 c [extracellular space] <=> S-glutathionyl-ethacrynic-acid [extracellular space] + Bicarbonate [extracellular space] + LeuktrA4 c [cytosol]. Resistance-Nodulation-Cell Division (RND) TCDB:2.A.60.1.5, no gene assigned.